One subsystem of S40_minglc_871_04-11-2021 (andreas-wagner-uzh/community-assembly-2022), a genome-scale metabolic model of an organism or community that the file does not name: 7 reactions.
The model file names no subsystems; reactions are grouped by the subsystem or pathway that their identifiers have in BiGG, VMH, KEGG or MetaCyc, so a group may be only a fragment of its pathway.

1. rxn07773
   H2O + O2 + 2,6-Dihydroxynicotinate ⇌ CO2 + for + Maleamate  (cytosol)

2. Deamido-NAD+:L-glutamine amido-ligase (AMP-forming)
   H2O + ATP + L-Glutamine + dnad → NAD + PPi + AMP + L-Glutamate  (cytosol)

3. Nicotinate D-ribonucleotide phosphohydrolase
   H2O + Nicotinate ribonucleotide ⇌ Phosphate + Nicotinate D-ribonucleoside  (cytosol)

4. Nicotinate D-ribonucleotide:pyrophosphate phosphoribosyltransferase
   PPi + Nicotinate ribonucleotide ⇌ H+ + PRPP + Niacin  (cytosol)

5. nicotinate:NADP+ 6-oxidoreductase (hydroxylating)
   H2O + NADP + Niacin → NADPH + H+ + 6-Hydroxynicotinate  (cytosol)

6. L-aspartate:NAD+ oxidoreductase (deaminating)
   NAD + L-Aspartate → NADH + H+ + iasp  (cytosol)

7. N-Ribosylnicotinamide ribohydrolase
   H2O + N-Ribosylnicotinamide → H+ + rib-D + Nicotinamide  (cytosol)

Subsystem: Nicotinate and nicotinamide metabolism